Cholesterol metabolism in Anaerococcus hydrogenalis DSM 7454
Subsystem of AGORA2 Anaerococcus hydrogenalis DSM 7454, a genome-scale metabolic model of Anaerococcus hydrogenalis DSM 7454, version 2.01. It holds 3 reactions and 2 genes.

1. Dimethylallyltranstransferase, EC 2.5.1.1
   Dimethylallyl diphosphate + Isopentenyl diphosphate → Geranyl diphosphate + Diphosphate  (cytosol)
   Genes: 561177.4.peg.571

2. Geranyltranstransferase, EC 2.5.1.10
   Geranyl diphosphate + Isopentenyl diphosphate → Farnesyl diphosphate + Diphosphate  (cytosol)
   Genes: 561177.4.peg.571

3. Farnesyltranstransferase, EC 2.5.1.29
   Farnesyl diphosphate + Isopentenyl diphosphate → 2-trans,6-trans,10-trans-geranylgeranyl diphosphate(3-) + Diphosphate  (cytosol)
   Genes: 561177.4.peg.211

Genes: 561177.4.peg.571, 561177.4.peg.211